Transport in an organism or community that the file does not name (part 86 of 103)
Subsystem of modelKMX_galactosidase (edkerk/pcSecYeastSpecies), a genome-scale metabolic model of an organism or community that the file does not name. It holds 21473 reactions and 269 genes.
The model file names no subsystems; reactions are grouped by the subsystem or pathway that their identifiers have in BiGG, VMH, KEGG or MetaCyc, so a group may be only a fragment of its pathway.

reaction | equation | compartment | EC | gene rule | PMID
diffusion: L-tyrosine [e]<=>[c] | L-tyrosine [extracellular] → L-tyrosine [cytoplasm] | several | - | KLMA_20151 | -
diffusion: L-tyrosine [e]<=>[c] | L-tyrosine [extracellular] → L-tyrosine [cytoplasm] | several | - | KLMA_40084 | -
diffusion: L-tyrosine [e]<=>[c] | L-tyrosine [extracellular] → L-tyrosine [cytoplasm] | several | - | KLMA_50139 | -
diffusion: L-tyrosine [e]<=>[c] | L-tyrosine [extracellular] → L-tyrosine [cytoplasm] | several | - | KLMA_10519 | -
diffusion: L-tyrosine [e]<=>[c] | L-tyrosine [extracellular] → L-tyrosine [cytoplasm] | several | - | KLMA_10008 | -
diffusion: L-tyrosine [e]<=>[c] | L-tyrosine [extracellular] → L-tyrosine [cytoplasm] | several | - | KLMA_10010 | -
diffusion: L-tyrosine [e]<=>[c] | L-tyrosine [extracellular] → L-tyrosine [cytoplasm] | several | - | KLMA_40087 | -
diffusion: L-tyrosine [e]<=>[c] | L-tyrosine [extracellular] → L-tyrosine [cytoplasm] | several | - | KLMA_40627 | -
diffusion: L-tyrosine [e]<=>[c] | L-tyrosine [extracellular] → L-tyrosine [cytoplasm] | several | - | KLMA_30001 | -
diffusion: L-tyrosine [e]<=>[c] | L-tyrosine [extracellular] → L-tyrosine [cytoplasm] | several | - | KLMA_50001 | -
diffusion: L-tyrosine [e]<=>[c] | L-tyrosine [extracellular] → L-tyrosine [cytoplasm] | several | - | KLMA_60558 | -
diffusion: L-tyrosine [e]<=>[c] | L-tyrosine [extracellular] → L-tyrosine [cytoplasm] | several | - | KLMA_70001 | -
active diffusion: L-valine [c]=>[e] | ATP [cytoplasm] + H2O [cytoplasm] + L-valine [cytoplasm] → H+ [cytoplasm] + ADP [cytoplasm] + phosphate [cytoplasm] + L-valine [extracellular] | several | - | KLMA_20471 | -
active diffusion: L-valine [e]=>[c] | ATP [cytoplasm] + H2O [cytoplasm] + L-valine [extracellular] → H+ [cytoplasm] + ADP [cytoplasm] + phosphate [cytoplasm] + L-valine [cytoplasm] | several | - | KLMA_10655 | -
active diffusion: L-valine [c]=>[e] | ATP [cytoplasm] + H2O [cytoplasm] + L-valine [cytoplasm] → H+ [cytoplasm] + ADP [cytoplasm] + phosphate [cytoplasm] + L-valine [extracellular] | several | - | KLMA_10655 | -
active diffusion: L-valine [e]=>[c] | ATP [cytoplasm] + H2O [cytoplasm] + L-valine [extracellular] → H+ [cytoplasm] + ADP [cytoplasm] + phosphate [cytoplasm] + L-valine [cytoplasm] | several | - | KLMA_40244 | -
active diffusion: L-valine [c]=>[e] | ATP [cytoplasm] + H2O [cytoplasm] + L-valine [cytoplasm] → H+ [cytoplasm] + ADP [cytoplasm] + phosphate [cytoplasm] + L-valine [extracellular] | several | - | KLMA_40244 | -
active diffusion: L-valine [e]=>[c] | ATP [cytoplasm] + H2O [cytoplasm] + L-valine [extracellular] → H+ [cytoplasm] + ADP [cytoplasm] + phosphate [cytoplasm] + L-valine [cytoplasm] | several | - | KLMA_40245 | -
active diffusion: L-valine [c]=>[e] | ATP [cytoplasm] + H2O [cytoplasm] + L-valine [cytoplasm] → H+ [cytoplasm] + ADP [cytoplasm] + phosphate [cytoplasm] + L-valine [extracellular] | several | - | KLMA_40245 | -
active diffusion: L-valine [e]=>[c] | ATP [cytoplasm] + H2O [cytoplasm] + L-valine [extracellular] → H+ [cytoplasm] + ADP [cytoplasm] + phosphate [cytoplasm] + L-valine [cytoplasm] | several | - | KLMA_10653 | -
active diffusion: L-valine [c]=>[e] | ATP [cytoplasm] + H2O [cytoplasm] + L-valine [cytoplasm] → H+ [cytoplasm] + ADP [cytoplasm] + phosphate [cytoplasm] + L-valine [extracellular] | several | - | KLMA_10653 | -
symport: H+, L-valine [e]=>[c] | H+ [extracellular] + L-valine [extracellular] → H+ [cytoplasm] + L-valine [cytoplasm] | several | - | KLMA_50040 | -
antiport: H+ vs L-valine [e]<=>[c] | L-valine [cytoplasm] + H+ [extracellular] → H+ [cytoplasm] + L-valine [extracellular] | several | - | KLMA_30001 | -
symport: H+, L-valine [e]=>[c] | H+ [extracellular] + L-valine [extracellular] → H+ [cytoplasm] + L-valine [cytoplasm] | several | - | KLMA_20833 | -
antiport: H+ vs L-valine [e]<=>[c] | L-valine [cytoplasm] + H+ [extracellular] → H+ [cytoplasm] + L-valine [extracellular] | several | - | KLMA_50001 | -
symport: H+, L-valine [e]=>[c] | H+ [extracellular] + L-valine [extracellular] → H+ [cytoplasm] + L-valine [cytoplasm] | several | - | KLMA_50637 | -
antiport: H+ vs L-valine [e]<=>[c] | L-valine [cytoplasm] + H+ [extracellular] → H+ [cytoplasm] + L-valine [extracellular] | several | - | KLMA_60558 | -
symport: H+, L-valine [e]=>[c] | H+ [extracellular] + L-valine [extracellular] → H+ [cytoplasm] + L-valine [cytoplasm] | several | - | KLMA_10106 | -
antiport: H+ vs L-valine [e]<=>[c] | L-valine [cytoplasm] + H+ [extracellular] → H+ [cytoplasm] + L-valine [extracellular] | several | - | KLMA_70001 | -
symport: H+, L-valine [e]=>[c] | H+ [extracellular] + L-valine [extracellular] → H+ [cytoplasm] + L-valine [cytoplasm] | several | - | KLMA_60074 | -
antiport: H+ vs L-valine [e]<=>[c] | L-valine [cytoplasm] + H+ [extracellular] → H+ [cytoplasm] + L-valine [extracellular] | several | - | KLMA_20366 | -
symport: H+, L-valine [e]=>[c] | H+ [extracellular] + L-valine [extracellular] → H+ [cytoplasm] + L-valine [cytoplasm] | several | - | KLMA_10394 | -
antiport: H+ vs L-valine [e]<=>[c] | L-valine [cytoplasm] + H+ [extracellular] → H+ [cytoplasm] + L-valine [extracellular] | several | - | KLMA_30073 | -
symport: H+, L-valine [e]=>[c] | H+ [extracellular] + L-valine [extracellular] → H+ [cytoplasm] + L-valine [cytoplasm] | several | - | KLMA_10071 | -
antiport: H+ vs L-valine [e]<=>[c] | L-valine [cytoplasm] + H+ [extracellular] → H+ [cytoplasm] + L-valine [extracellular] | several | - | KLMA_50233 | -
symport: H+, L-valine [e]=>[c] | H+ [extracellular] + L-valine [extracellular] → H+ [cytoplasm] + L-valine [cytoplasm] | several | - | KLMA_80054 | -
antiport: H+ vs L-valine [e]<=>[c] | L-valine [cytoplasm] + H+ [extracellular] → H+ [cytoplasm] + L-valine [extracellular] | several | - | KLMA_50232 | -
symport: H+, L-valine [e]=>[c] | H+ [extracellular] + L-valine [extracellular] → H+ [cytoplasm] + L-valine [cytoplasm] | several | - | KLMA_30509 | -
antiport: H+ vs L-valine [e]<=>[c] | L-valine [cytoplasm] + H+ [extracellular] → H+ [cytoplasm] + L-valine [extracellular] | several | - | KLMA_10532 | -
symport: H+, L-valine [e]=>[c] | H+ [extracellular] + L-valine [extracellular] → H+ [cytoplasm] + L-valine [cytoplasm] | several | - | KLMA_10107 | -
antiport: H+ vs L-valine [e]<=>[c] | L-valine [cytoplasm] + H+ [extracellular] → H+ [cytoplasm] + L-valine [extracellular] | several | - | KLMA_40096 | -
symport: H+, L-valine [e]=>[c] | H+ [extracellular] + L-valine [extracellular] → H+ [cytoplasm] + L-valine [cytoplasm] | several | - | KLMA_30073 | -
antiport: H+ vs L-valine [e]<=>[c] | L-valine [cytoplasm] + H+ [extracellular] → H+ [cytoplasm] + L-valine [extracellular] | several | - | KLMA_80174 | -
symport: H+, L-valine [e]=>[c] | H+ [extracellular] + L-valine [extracellular] → H+ [cytoplasm] + L-valine [cytoplasm] | several | - | KLMA_70214 | -
antiport: H+ vs L-valine [e]<=>[c] | L-valine [cytoplasm] + H+ [extracellular] → H+ [cytoplasm] + L-valine [extracellular] | several | - | KLMA_20544 | -
symport: H+, L-valine [e]=>[c] | H+ [extracellular] + L-valine [extracellular] → H+ [cytoplasm] + L-valine [cytoplasm] | several | - | KLMA_80416 | -
antiport: H+ vs L-valine [e]<=>[c] | L-valine [cytoplasm] + H+ [extracellular] → H+ [cytoplasm] + L-valine [extracellular] | several | - | KLMA_20151 | -
symport: H+, L-valine [e]=>[c] | H+ [extracellular] + L-valine [extracellular] → H+ [cytoplasm] + L-valine [cytoplasm] | several | - | KLMA_30017 | -
antiport: H+ vs L-valine [e]<=>[c] | L-valine [cytoplasm] + H+ [extracellular] → H+ [cytoplasm] + L-valine [extracellular] | several | - | KLMA_40084 | -
symport: H+, L-valine [e]=>[c] | H+ [extracellular] + L-valine [extracellular] → H+ [cytoplasm] + L-valine [cytoplasm] | several | - | KLMA_60221 | -
antiport: H+ vs L-valine [e]<=>[c] | L-valine [cytoplasm] + H+ [extracellular] → H+ [cytoplasm] + L-valine [extracellular] | several | - | KLMA_50139 | -
symport: H+, L-valine [e]=>[c] | H+ [extracellular] + L-valine [extracellular] → H+ [cytoplasm] + L-valine [cytoplasm] | several | - | KLMA_50232 | -
antiport: H+ vs L-valine [e]<=>[c] | L-valine [cytoplasm] + H+ [extracellular] → H+ [cytoplasm] + L-valine [extracellular] | several | - | KLMA_40123 | -
symport: H+, L-valine [e]=>[c] | H+ [extracellular] + L-valine [extracellular] → H+ [cytoplasm] + L-valine [cytoplasm] | several | - | KLMA_30352 | -
antiport: H+ vs L-valine [e]<=>[c] | L-valine [cytoplasm] + H+ [extracellular] → H+ [cytoplasm] + L-valine [extracellular] | several | - | KLMA_60074 | -
symport: H+, L-valine [e]=>[c] | H+ [extracellular] + L-valine [extracellular] → H+ [cytoplasm] + L-valine [cytoplasm] | several | - | KLMA_50507 | -
antiport: H+ vs L-valine [e]<=>[c] | L-valine [cytoplasm] + H+ [extracellular] → H+ [cytoplasm] + L-valine [extracellular] | several | - | KLMA_10789 | -
symport: H+, L-valine [e]=>[c] | H+ [extracellular] + L-valine [extracellular] → H+ [cytoplasm] + L-valine [cytoplasm] | several | - | KLMA_10532 | -
antiport: H+ vs L-valine [e]<=>[c] | L-valine [cytoplasm] + H+ [extracellular] → H+ [cytoplasm] + L-valine [extracellular] | several | - | KLMA_10394 | -
symport: H+, L-valine [e]=>[c] | H+ [extracellular] + L-valine [extracellular] → H+ [cytoplasm] + L-valine [cytoplasm] | several | - | KLMA_10386 | -
antiport: H+ vs L-valine [e]<=>[c] | L-valine [cytoplasm] + H+ [extracellular] → H+ [cytoplasm] + L-valine [extracellular] | several | - | KLMA_10071 | -
symport: H+, L-valine [e]=>[c] | H+ [extracellular] + L-valine [extracellular] → H+ [cytoplasm] + L-valine [cytoplasm] | several | - | KLMA_70384 | -
antiport: H+ vs L-valine [e]<=>[c] | L-valine [cytoplasm] + H+ [extracellular] → H+ [cytoplasm] + L-valine [extracellular] | several | - | KLMA_80054 | -
symport: H+, L-valine [e]=>[c] | H+ [extracellular] + L-valine [extracellular] → H+ [cytoplasm] + L-valine [cytoplasm] | several | - | KLMA_80006 | -
antiport: H+ vs L-valine [e]<=>[c] | L-valine [cytoplasm] + H+ [extracellular] → H+ [cytoplasm] + L-valine [extracellular] | several | - | KLMA_80071 | -
symport: H+, L-valine [e]=>[c] | H+ [extracellular] + L-valine [extracellular] → H+ [cytoplasm] + L-valine [cytoplasm] | several | - | KLMA_10102 | -
antiport: H+ vs L-valine [e]<=>[c] | L-valine [cytoplasm] + H+ [extracellular] → H+ [cytoplasm] + L-valine [extracellular] | several | - | KLMA_10009 | -
symport: H+, L-valine [e]=>[c] | H+ [extracellular] + L-valine [extracellular] → H+ [cytoplasm] + L-valine [cytoplasm] | several | - | KLMA_80007 | -
diffusion: L-valine [e]<=>[c] | L-valine [cytoplasm] → L-valine [extracellular] | several | - | KLMA_10311 | -
symport: H+, L-valine [e]=>[c] | H+ [extracellular] + L-valine [extracellular] → H+ [cytoplasm] + L-valine [cytoplasm] | several | - | KLMA_60557 | -
symport: H+, L-valine [e]=>[c] | H+ [extracellular] + L-valine [extracellular] → H+ [cytoplasm] + L-valine [cytoplasm] | several | - | KLMA_70424 | -
symport: H+, L-valine [e]=>[c] | H+ [extracellular] + L-valine [extracellular] → H+ [cytoplasm] + L-valine [cytoplasm] | several | - | KLMA_80233 | -
symport: H+, L-valine [e]=>[c] | H+ [extracellular] + L-valine [extracellular] → H+ [cytoplasm] + L-valine [cytoplasm] | several | - | KLMA_70152 | -
symport: H+, L-valine [e]=>[c] | H+ [extracellular] + L-valine [extracellular] → H+ [cytoplasm] + L-valine [cytoplasm] | several | - | KLMA_80122 | -
symport: H+, L-valine [e]=>[c] | H+ [extracellular] + L-valine [extracellular] → H+ [cytoplasm] + L-valine [cytoplasm] | several | - | KLMA_40123 | -
symport: H+, L-valine [e]=>[c] | H+ [extracellular] + L-valine [extracellular] → H+ [cytoplasm] + L-valine [cytoplasm] | several | - | KLMA_10005 | -
antiport: H+ vs L-valine [e]<=>[c] | H+ [cytoplasm] + L-valine [extracellular] → L-valine [cytoplasm] + H+ [extracellular] | several | - | KLMA_30001 | -
antiport: H+ vs L-valine [e]<=>[c] | H+ [cytoplasm] + L-valine [extracellular] → L-valine [cytoplasm] + H+ [extracellular] | several | - | KLMA_50001 | -
antiport: H+ vs L-valine [e]<=>[c] | H+ [cytoplasm] + L-valine [extracellular] → L-valine [cytoplasm] + H+ [extracellular] | several | - | KLMA_60558 | -
antiport: H+ vs L-valine [e]<=>[c] | H+ [cytoplasm] + L-valine [extracellular] → L-valine [cytoplasm] + H+ [extracellular] | several | - | KLMA_70001 | -
antiport: H+ vs L-valine [e]<=>[c] | H+ [cytoplasm] + L-valine [extracellular] → L-valine [cytoplasm] + H+ [extracellular] | several | - | KLMA_20366 | -
antiport: H+ vs L-valine [e]<=>[c] | H+ [cytoplasm] + L-valine [extracellular] → L-valine [cytoplasm] + H+ [extracellular] | several | - | KLMA_30073 | -
antiport: H+ vs L-valine [e]<=>[c] | H+ [cytoplasm] + L-valine [extracellular] → L-valine [cytoplasm] + H+ [extracellular] | several | - | KLMA_50233 | -
antiport: H+ vs L-valine [e]<=>[c] | H+ [cytoplasm] + L-valine [extracellular] → L-valine [cytoplasm] + H+ [extracellular] | several | - | KLMA_50232 | -
antiport: H+ vs L-valine [e]<=>[c] | H+ [cytoplasm] + L-valine [extracellular] → L-valine [cytoplasm] + H+ [extracellular] | several | - | KLMA_10532 | -
antiport: H+ vs L-valine [e]<=>[c] | H+ [cytoplasm] + L-valine [extracellular] → L-valine [cytoplasm] + H+ [extracellular] | several | - | KLMA_40096 | -
antiport: H+ vs L-valine [e]<=>[c] | H+ [cytoplasm] + L-valine [extracellular] → L-valine [cytoplasm] + H+ [extracellular] | several | - | KLMA_80174 | -
antiport: H+ vs L-valine [e]<=>[c] | H+ [cytoplasm] + L-valine [extracellular] → L-valine [cytoplasm] + H+ [extracellular] | several | - | KLMA_20544 | -
antiport: H+ vs L-valine [e]<=>[c] | H+ [cytoplasm] + L-valine [extracellular] → L-valine [cytoplasm] + H+ [extracellular] | several | - | KLMA_20151 | -
antiport: H+ vs L-valine [e]<=>[c] | H+ [cytoplasm] + L-valine [extracellular] → L-valine [cytoplasm] + H+ [extracellular] | several | - | KLMA_40084 | -
antiport: H+ vs L-valine [e]<=>[c] | H+ [cytoplasm] + L-valine [extracellular] → L-valine [cytoplasm] + H+ [extracellular] | several | - | KLMA_50139 | -
antiport: H+ vs L-valine [e]<=>[c] | H+ [cytoplasm] + L-valine [extracellular] → L-valine [cytoplasm] + H+ [extracellular] | several | - | KLMA_40123 | -
antiport: H+ vs L-valine [e]<=>[c] | H+ [cytoplasm] + L-valine [extracellular] → L-valine [cytoplasm] + H+ [extracellular] | several | - | KLMA_60074 | -
antiport: H+ vs L-valine [e]<=>[c] | H+ [cytoplasm] + L-valine [extracellular] → L-valine [cytoplasm] + H+ [extracellular] | several | - | KLMA_10789 | -
antiport: H+ vs L-valine [e]<=>[c] | H+ [cytoplasm] + L-valine [extracellular] → L-valine [cytoplasm] + H+ [extracellular] | several | - | KLMA_10394 | -
antiport: H+ vs L-valine [e]<=>[c] | H+ [cytoplasm] + L-valine [extracellular] → L-valine [cytoplasm] + H+ [extracellular] | several | - | KLMA_10071 | -
antiport: H+ vs L-valine [e]<=>[c] | H+ [cytoplasm] + L-valine [extracellular] → L-valine [cytoplasm] + H+ [extracellular] | several | - | KLMA_80054 | -
antiport: H+ vs L-valine [e]<=>[c] | H+ [cytoplasm] + L-valine [extracellular] → L-valine [cytoplasm] + H+ [extracellular] | several | - | KLMA_80071 | -
antiport: H+ vs L-valine [e]<=>[c] | H+ [cytoplasm] + L-valine [extracellular] → L-valine [cytoplasm] + H+ [extracellular] | several | - | KLMA_10009 | -
diffusion: L-valine [e]<=>[c] | L-valine [extracellular] → L-valine [cytoplasm] | several | - | KLMA_10311 | -
active diffusion: laurate [c]=>[e] | ATP [cytoplasm] + H2O [cytoplasm] + laurate [cytoplasm] → H+ [cytoplasm] + ADP [cytoplasm] + phosphate [cytoplasm] + laurate [extracellular] | several | - | KLMA_20644 | -
antiport: H+ vs laurate [e]<=>[c] | H+ [cytoplasm] + laurate [extracellular] → laurate [cytoplasm] + H+ [extracellular] | several | - | KLMA_40084 | -
active diffusion: laurate [c]=>[e] | ATP [cytoplasm] + H2O [cytoplasm] + laurate [cytoplasm] → H+ [cytoplasm] + ADP [cytoplasm] + phosphate [cytoplasm] + laurate [extracellular] | several | - | KLMA_50118 | -
antiport: H+ vs laurate [e]<=>[c] | H+ [cytoplasm] + laurate [extracellular] → laurate [cytoplasm] + H+ [extracellular] | several | - | KLMA_50139 | -
active diffusion: laurate [c]=>[e] | ATP [cytoplasm] + H2O [cytoplasm] + laurate [cytoplasm] → H+ [cytoplasm] + ADP [cytoplasm] + phosphate [cytoplasm] + laurate [extracellular] | several | - | KLMA_70191 | -
diffusion: laurate [e]<=>[c] | laurate [extracellular] → laurate [cytoplasm] | several | - | KLMA_20691 | -
active diffusion: laurate [c]=>[e] | ATP [cytoplasm] + H2O [cytoplasm] + laurate [cytoplasm] → H+ [cytoplasm] + ADP [cytoplasm] + phosphate [cytoplasm] + laurate [extracellular] | several | - | KLMA_10710 | -
diffusion: laurate [e]<=>[c] | laurate [extracellular] → laurate [cytoplasm] | several | - | KLMA_60040 | -
active diffusion: laurate [c]=>[e] | ATP [cytoplasm] + H2O [cytoplasm] + laurate [cytoplasm] → H+ [cytoplasm] + ADP [cytoplasm] + phosphate [cytoplasm] + laurate [extracellular] | several | - | KLMA_50290 | -
diffusion: laurate [e]<=>[c] | laurate [extracellular] → laurate [cytoplasm] | several | - | KLMA_20423 | -
antiport: H+ vs laurate [e]<=>[c] | laurate [cytoplasm] + H+ [extracellular] → H+ [cytoplasm] + laurate [extracellular] | several | - | KLMA_40084 | -
diffusion: laurate [e]<=>[c] | laurate [extracellular] → laurate [cytoplasm] | several | - | KLMA_20459 | -
antiport: H+ vs laurate [e]<=>[c] | laurate [cytoplasm] + H+ [extracellular] → H+ [cytoplasm] + laurate [extracellular] | several | - | KLMA_50139 | -
diffusion: laurate [e]<=>[c] | laurate [extracellular] → laurate [cytoplasm] | several | - | KLMA_80367 | -
diffusion: laurate [e]<=>[c] | laurate [cytoplasm] → laurate [extracellular] | several | - | KLMA_20691 | -
diffusion: laurate [e]<=>[c] | laurate [extracellular] → laurate [cytoplasm] | several | - | KLMA_50592 | -
diffusion: laurate [e]<=>[c] | laurate [cytoplasm] → laurate [extracellular] | several | - | KLMA_60040 | -
diffusion: laurate [e]<=>[c] | laurate [extracellular] → laurate [cytoplasm] | several | - | KLMA_10712 | -
diffusion: laurate [e]<=>[c] | laurate [cytoplasm] → laurate [extracellular] | several | - | KLMA_20423 | -
diffusion: laurate [e]<=>[c] | laurate [extracellular] → laurate [cytoplasm] | several | - | KLMA_50274 | -
diffusion: laurate [e]<=>[c] | laurate [cytoplasm] → laurate [extracellular] | several | - | KLMA_20459 | -
diffusion: laurate [e]<=>[c] | laurate [cytoplasm] → laurate [extracellular] | several | - | KLMA_80367 | -
diffusion: laurate [e]<=>[c] | laurate [cytoplasm] → laurate [extracellular] | several | - | KLMA_50592 | -
diffusion: laurate [e]<=>[c] | laurate [cytoplasm] → laurate [extracellular] | several | - | KLMA_10712 | -
diffusion: laurate [e]<=>[c] | laurate [cytoplasm] → laurate [extracellular] | several | - | KLMA_50274 | -
active diffusion: myristate [c]=>[e] | ATP [cytoplasm] + H2O [cytoplasm] + myristate [cytoplasm] → H+ [cytoplasm] + ADP [cytoplasm] + phosphate [cytoplasm] + myristate [extracellular] | several | - | KLMA_20644 | -
diffusion: myristate [e]<=>[c] | myristate [extracellular] → myristate [cytoplasm] | several | - | KLMA_20691 | -
active diffusion: myristate [c]=>[e] | ATP [cytoplasm] + H2O [cytoplasm] + myristate [cytoplasm] → H+ [cytoplasm] + ADP [cytoplasm] + phosphate [cytoplasm] + myristate [extracellular] | several | - | KLMA_50118 | -
diffusion: myristate [e]<=>[c] | myristate [extracellular] → myristate [cytoplasm] | several | - | KLMA_20459 | -
active diffusion: myristate [c]=>[e] | ATP [cytoplasm] + H2O [cytoplasm] + myristate [cytoplasm] → H+ [cytoplasm] + ADP [cytoplasm] + phosphate [cytoplasm] + myristate [extracellular] | several | - | KLMA_70191 | -
diffusion: myristate [e]<=>[c] | myristate [extracellular] → myristate [cytoplasm] | several | - | KLMA_80367 | -
active diffusion: myristate [c]=>[e] | ATP [cytoplasm] + H2O [cytoplasm] + myristate [cytoplasm] → H+ [cytoplasm] + ADP [cytoplasm] + phosphate [cytoplasm] + myristate [extracellular] | several | - | KLMA_10710 | -
diffusion: myristate [e]<=>[c] | myristate [extracellular] → myristate [cytoplasm] | several | - | KLMA_50592 | -
active diffusion: myristate [c]=>[e] | ATP [cytoplasm] + H2O [cytoplasm] + myristate [cytoplasm] → H+ [cytoplasm] + ADP [cytoplasm] + phosphate [cytoplasm] + myristate [extracellular] | several | - | KLMA_50290 | -
diffusion: myristate [e]<=>[c] | myristate [extracellular] → myristate [cytoplasm] | several | - | KLMA_10712 | -
active diffusion: myristate [c]=>[m] | H2O [mitochondrion] + ATP [mitochondrion] + myristate [cytoplasm] → H+ [mitochondrion] + ADP [mitochondrion] + phosphate [mitochondrion] + myristate [mitochondrion] | several | - | KLMA_10257 | -
active diffusion: myristate [m]=>[c] | H2O [mitochondrion] + ATP [mitochondrion] + myristate [mitochondrion] → H+ [mitochondrion] + ADP [mitochondrion] + phosphate [mitochondrion] + myristate [cytoplasm] | several | - | KLMA_80322 | -
active diffusion: myristate [c]=>[m] | H2O [mitochondrion] + ATP [mitochondrion] + myristate [cytoplasm] → H+ [mitochondrion] + ADP [mitochondrion] + phosphate [mitochondrion] + myristate [mitochondrion] | several | - | KLMA_70251 | -
active diffusion: myristate [m]=>[c] | H2O [mitochondrion] + ATP [mitochondrion] + myristate [mitochondrion] → H+ [mitochondrion] + ADP [mitochondrion] + phosphate [mitochondrion] + myristate [cytoplasm] | several | - | KLMA_10811 | -
active diffusion: myristate [c]=>[m] | H2O [mitochondrion] + ATP [mitochondrion] + myristate [cytoplasm] → H+ [mitochondrion] + ADP [mitochondrion] + phosphate [mitochondrion] + myristate [mitochondrion] | several | - | KLMA_40573 | -
active diffusion: myristate [m]=>[c] | H2O [mitochondrion] + ATP [mitochondrion] + myristate [mitochondrion] → H+ [mitochondrion] + ADP [mitochondrion] + phosphate [mitochondrion] + myristate [cytoplasm] | several | - | KLMA_20093 | -
diffusion: myristate [c]=>[m] | myristate [cytoplasm] → myristate [mitochondrion] | several | - | KLMA_60104 | -
active diffusion: myristate [m]=>[c] | H2O [mitochondrion] + ATP [mitochondrion] + myristate [mitochondrion] → H+ [mitochondrion] + ADP [mitochondrion] + phosphate [mitochondrion] + myristate [cytoplasm] | several | - | KLMA_50087 | -
diffusion: myristate [e]<=>[c] | myristate [cytoplasm] → myristate [extracellular] | several | - | KLMA_20691 | -
diffusion: myristate [e]<=>[c] | myristate [extracellular] → myristate [cytoplasm] | several | - | KLMA_50274 | -
diffusion: myristate [e]<=>[c] | myristate [cytoplasm] → myristate [extracellular] | several | - | KLMA_20459 | -
diffusion: myristate [e]<=>[c] | myristate [cytoplasm] → myristate [extracellular] | several | - | KLMA_80367 | -
diffusion: myristate [e]<=>[c] | myristate [cytoplasm] → myristate [extracellular] | several | - | KLMA_50592 | -
diffusion: myristate [e]<=>[c] | myristate [cytoplasm] → myristate [extracellular] | several | - | KLMA_10712 | -
diffusion: myristate [e]<=>[c] | myristate [cytoplasm] → myristate [extracellular] | several | - | KLMA_50274 | -
diffusion: myristate [m]<=>[c] | myristate [cytoplasm] → myristate [mitochondrion] | several | - | KLMA_50482 | -
active diffusion: myristate [m]=>[c] | H2O [mitochondrion] + ATP [mitochondrion] + myristate [mitochondrion] → H+ [mitochondrion] + ADP [mitochondrion] + phosphate [mitochondrion] + myristate [cytoplasm] | several | - | KLMA_10353 | -
active diffusion: myristate [m]=>[c] | H2O [mitochondrion] + ATP [mitochondrion] + myristate [mitochondrion] → H+ [mitochondrion] + ADP [mitochondrion] + phosphate [mitochondrion] + myristate [cytoplasm] | several | - | KLMA_60294 | -
active diffusion: myristate [m]=>[c] | H2O [mitochondrion] + ATP [mitochondrion] + myristate [mitochondrion] → H+ [mitochondrion] + ADP [mitochondrion] + phosphate [mitochondrion] + myristate [cytoplasm] | several | - | KLMA_50195 | -
active diffusion: myristate [m]=>[c] | H2O [mitochondrion] + ATP [mitochondrion] + myristate [mitochondrion] → H+ [mitochondrion] + ADP [mitochondrion] + phosphate [mitochondrion] + myristate [cytoplasm] | several | - | KLMA_20731 | -
active diffusion: myristate [m]=>[c] | H2O [mitochondrion] + ATP [mitochondrion] + myristate [mitochondrion] → H+ [mitochondrion] + ADP [mitochondrion] + phosphate [mitochondrion] + myristate [cytoplasm] | several | - | KLMA_70202 | -
active diffusion: myristate [m]=>[c] | H2O [mitochondrion] + ATP [mitochondrion] + myristate [mitochondrion] → H+ [mitochondrion] + ADP [mitochondrion] + phosphate [mitochondrion] + myristate [cytoplasm] | several | - | KLMA_40309 | -
active diffusion: myristate [m]=>[c] | H2O [mitochondrion] + ATP [mitochondrion] + myristate [mitochondrion] → H+ [mitochondrion] + ADP [mitochondrion] + phosphate [mitochondrion] + myristate [cytoplasm] | several | - | KLMA_40459 | -
active diffusion: myristate [m]=>[c] | H2O [mitochondrion] + ATP [mitochondrion] + myristate [mitochondrion] → H+ [mitochondrion] + ADP [mitochondrion] + phosphate [mitochondrion] + myristate [cytoplasm] | several | - | KLMA_30456 | -
active diffusion: myristate [m]=>[c] | H2O [mitochondrion] + ATP [mitochondrion] + myristate [mitochondrion] → H+ [mitochondrion] + ADP [mitochondrion] + phosphate [mitochondrion] + myristate [cytoplasm] | several | - | KLMA_40511 | -
active diffusion: myristate [m]=>[c] | H2O [mitochondrion] + ATP [mitochondrion] + myristate [mitochondrion] → H+ [mitochondrion] + ADP [mitochondrion] + phosphate [mitochondrion] + myristate [cytoplasm] | several | - | KLMA_60198 | -
active diffusion: myristate [m]=>[c] | H2O [mitochondrion] + ATP [mitochondrion] + myristate [mitochondrion] → H+ [mitochondrion] + ADP [mitochondrion] + phosphate [mitochondrion] + myristate [cytoplasm] | several | - | KLMA_70295 | -
active diffusion: myristate [m]=>[c] | H2O [mitochondrion] + ATP [mitochondrion] + myristate [mitochondrion] → H+ [mitochondrion] + ADP [mitochondrion] + phosphate [mitochondrion] + myristate [cytoplasm] | several | - | KLMA_20626 | -
active diffusion: myristate [m]=>[c] | H2O [mitochondrion] + ATP [mitochondrion] + myristate [mitochondrion] → H+ [mitochondrion] + ADP [mitochondrion] + phosphate [mitochondrion] + myristate [cytoplasm] | several | - | KLMA_80337 | -
active diffusion: myristate [m]=>[c] | H2O [mitochondrion] + ATP [mitochondrion] + myristate [mitochondrion] → H+ [mitochondrion] + ADP [mitochondrion] + phosphate [mitochondrion] + myristate [cytoplasm] | several | - | KLMA_50550 | -
active diffusion: myristate [m]=>[c] | H2O [mitochondrion] + ATP [mitochondrion] + myristate [mitochondrion] → H+ [mitochondrion] + ADP [mitochondrion] + phosphate [mitochondrion] + myristate [cytoplasm] | several | - | KLMA_20424 | -
diffusion: myristate [m]<=>[c] | myristate [mitochondrion] → myristate [cytoplasm] | several | - | KLMA_50482 | -
diffusion: myristate [m]=>[c] | myristate [mitochondrion] → myristate [cytoplasm] | several | - | KLMA_20433 | -
active diffusion: nicotinate [c]=>[e] | ATP [cytoplasm] + H2O [cytoplasm] + nicotinate [cytoplasm] → H+ [cytoplasm] + ADP [cytoplasm] + phosphate [cytoplasm] + nicotinate [extracellular] | several | - | KLMA_20471 | -
active diffusion: nicotinate [e]=>[c] | ATP [cytoplasm] + H2O [cytoplasm] + nicotinate [extracellular] → H+ [cytoplasm] + ADP [cytoplasm] + phosphate [cytoplasm] + nicotinate [cytoplasm] | several | - | KLMA_10655 | -
active diffusion: nicotinate [c]=>[e] | ATP [cytoplasm] + H2O [cytoplasm] + nicotinate [cytoplasm] → H+ [cytoplasm] + ADP [cytoplasm] + phosphate [cytoplasm] + nicotinate [extracellular] | several | - | KLMA_10655 | -
active diffusion: nicotinate [e]=>[c] | ATP [cytoplasm] + H2O [cytoplasm] + nicotinate [extracellular] → H+ [cytoplasm] + ADP [cytoplasm] + phosphate [cytoplasm] + nicotinate [cytoplasm] | several | - | KLMA_40244 | -
active diffusion: nicotinate [c]=>[e] | ATP [cytoplasm] + H2O [cytoplasm] + nicotinate [cytoplasm] → H+ [cytoplasm] + ADP [cytoplasm] + phosphate [cytoplasm] + nicotinate [extracellular] | several | - | KLMA_40244 | -
active diffusion: nicotinate [e]=>[c] | ATP [cytoplasm] + H2O [cytoplasm] + nicotinate [extracellular] → H+ [cytoplasm] + ADP [cytoplasm] + phosphate [cytoplasm] + nicotinate [cytoplasm] | several | - | KLMA_40245 | -
active diffusion: nicotinate [c]=>[e] | ATP [cytoplasm] + H2O [cytoplasm] + nicotinate [cytoplasm] → H+ [cytoplasm] + ADP [cytoplasm] + phosphate [cytoplasm] + nicotinate [extracellular] | several | - | KLMA_40245 | -
active diffusion: nicotinate [e]=>[c] | ATP [cytoplasm] + H2O [cytoplasm] + nicotinate [extracellular] → H+ [cytoplasm] + ADP [cytoplasm] + phosphate [cytoplasm] + nicotinate [cytoplasm] | several | - | KLMA_10653 | -
active diffusion: nicotinate [c]=>[e] | ATP [cytoplasm] + H2O [cytoplasm] + nicotinate [cytoplasm] → H+ [cytoplasm] + ADP [cytoplasm] + phosphate [cytoplasm] + nicotinate [extracellular] | several | - | KLMA_10653 | -
antiport: H+ vs nicotinate [e]<=>[c] | H+ [extracellular] + nicotinate [extracellular] → H+ [cytoplasm] + nicotinate [cytoplasm] | several | - | KLMA_20284 | -
antiport: H+ vs nicotinate [e]<=>[c] | H+ [cytoplasm] + nicotinate [cytoplasm] → H+ [extracellular] + nicotinate [extracellular] | several | - | KLMA_20284 | -
antiport: H+ vs nicotinate [e]<=>[c] | H+ [extracellular] + nicotinate [extracellular] → H+ [cytoplasm] + nicotinate [cytoplasm] | several | - | KLMA_30001 | -
antiport: H+ vs nicotinate [e]<=>[c] | H+ [cytoplasm] + nicotinate [cytoplasm] → H+ [extracellular] + nicotinate [extracellular] | several | - | KLMA_30001 | -
antiport: H+ vs nicotinate [e]<=>[c] | H+ [extracellular] + nicotinate [extracellular] → H+ [cytoplasm] + nicotinate [cytoplasm] | several | - | KLMA_30601 | -
antiport: H+ vs nicotinate [e]<=>[c] | H+ [cytoplasm] + nicotinate [cytoplasm] → H+ [extracellular] + nicotinate [extracellular] | several | - | KLMA_30601 | -
antiport: H+ vs nicotinate [e]<=>[c] | H+ [extracellular] + nicotinate [extracellular] → H+ [cytoplasm] + nicotinate [cytoplasm] | several | - | KLMA_30672 | -
antiport: H+ vs nicotinate [e]<=>[c] | H+ [cytoplasm] + nicotinate [cytoplasm] → H+ [extracellular] + nicotinate [extracellular] | several | - | KLMA_30672 | -
antiport: H+ vs nicotinate [e]<=>[c] | H+ [extracellular] + nicotinate [extracellular] → H+ [cytoplasm] + nicotinate [cytoplasm] | several | - | KLMA_40006 | -
antiport: H+ vs nicotinate [e]<=>[c] | H+ [cytoplasm] + nicotinate [cytoplasm] → H+ [extracellular] + nicotinate [extracellular] | several | - | KLMA_40006 | -
antiport: H+ vs nicotinate [e]<=>[c] | H+ [extracellular] + nicotinate [extracellular] → H+ [cytoplasm] + nicotinate [cytoplasm] | several | - | KLMA_50001 | -
antiport: H+ vs nicotinate [e]<=>[c] | H+ [cytoplasm] + nicotinate [cytoplasm] → H+ [extracellular] + nicotinate [extracellular] | several | - | KLMA_50001 | -
antiport: H+ vs nicotinate [e]<=>[c] | H+ [extracellular] + nicotinate [extracellular] → H+ [cytoplasm] + nicotinate [cytoplasm] | several | - | KLMA_50121 | -
antiport: H+ vs nicotinate [e]<=>[c] | H+ [cytoplasm] + nicotinate [cytoplasm] → H+ [extracellular] + nicotinate [extracellular] | several | - | KLMA_50121 | -
antiport: H+ vs nicotinate [e]<=>[c] | H+ [extracellular] + nicotinate [extracellular] → H+ [cytoplasm] + nicotinate [cytoplasm] | several | - | KLMA_60558 | -
antiport: H+ vs nicotinate [e]<=>[c] | H+ [cytoplasm] + nicotinate [cytoplasm] → H+ [extracellular] + nicotinate [extracellular] | several | - | KLMA_60558 | -
antiport: H+ vs nicotinate [e]<=>[c] | H+ [extracellular] + nicotinate [extracellular] → H+ [cytoplasm] + nicotinate [cytoplasm] | several | - | KLMA_70001 | -
antiport: H+ vs nicotinate [e]<=>[c] | H+ [cytoplasm] + nicotinate [cytoplasm] → H+ [extracellular] + nicotinate [extracellular] | several | - | KLMA_70001 | -
antiport: H+ vs nicotinate [e]<=>[c] | H+ [extracellular] + nicotinate [extracellular] → H+ [cytoplasm] + nicotinate [cytoplasm] | several | - | KLMA_50233 | -
antiport: H+ vs nicotinate [e]<=>[c] | H+ [cytoplasm] + nicotinate [cytoplasm] → H+ [extracellular] + nicotinate [extracellular] | several | - | KLMA_50233 | -
antiport: H+ vs nicotinate [e]<=>[c] | H+ [extracellular] + nicotinate [extracellular] → H+ [cytoplasm] + nicotinate [cytoplasm] | several | - | KLMA_80174 | -
antiport: H+ vs nicotinate [e]<=>[c] | H+ [cytoplasm] + nicotinate [cytoplasm] → H+ [extracellular] + nicotinate [extracellular] | several | - | KLMA_80174 | -
antiport: H+ vs nicotinate [e]<=>[c] | H+ [extracellular] + nicotinate [extracellular] → H+ [cytoplasm] + nicotinate [cytoplasm] | several | - | KLMA_50332 | -
antiport: H+ vs nicotinate [e]<=>[c] | H+ [cytoplasm] + nicotinate [cytoplasm] → H+ [extracellular] + nicotinate [extracellular] | several | - | KLMA_50332 | -
antiport: H+ vs nicotinate [e]<=>[c] | H+ [extracellular] + nicotinate [extracellular] → H+ [cytoplasm] + nicotinate [cytoplasm] | several | - | KLMA_80074 | -
antiport: H+ vs nicotinate [e]<=>[c] | H+ [cytoplasm] + nicotinate [cytoplasm] → H+ [extracellular] + nicotinate [extracellular] | several | - | KLMA_80074 | -
antiport: H+ vs nicotinate [e]<=>[c] | H+ [extracellular] + nicotinate [extracellular] → H+ [cytoplasm] + nicotinate [cytoplasm] | several | - | KLMA_10475 | -
antiport: H+ vs nicotinate [e]<=>[c] | H+ [cytoplasm] + nicotinate [cytoplasm] → H+ [extracellular] + nicotinate [extracellular] | several | - | KLMA_10475 | -
antiport: H+ vs nicotinate [e]<=>[c] | H+ [extracellular] + nicotinate [extracellular] → H+ [cytoplasm] + nicotinate [cytoplasm] | several | - | KLMA_40096 | -
antiport: H+ vs nicotinate [e]<=>[c] | H+ [cytoplasm] + nicotinate [cytoplasm] → H+ [extracellular] + nicotinate [extracellular] | several | - | KLMA_40096 | -
antiport: H+ vs nicotinate [e]<=>[c] | H+ [extracellular] + nicotinate [extracellular] → H+ [cytoplasm] + nicotinate [cytoplasm] | several | - | KLMA_20544 | -
antiport: H+ vs nicotinate [e]<=>[c] | H+ [cytoplasm] + nicotinate [cytoplasm] → H+ [extracellular] + nicotinate [extracellular] | several | - | KLMA_20544 | -
antiport: H+ vs nicotinate [e]<=>[c] | H+ [extracellular] + nicotinate [extracellular] → H+ [cytoplasm] + nicotinate [cytoplasm] | several | - | KLMA_20151 | -
antiport: H+ vs nicotinate [e]<=>[c] | H+ [cytoplasm] + nicotinate [cytoplasm] → H+ [extracellular] + nicotinate [extracellular] | several | - | KLMA_20151 | -
antiport: H+ vs nicotinate [e]<=>[c] | H+ [extracellular] + nicotinate [extracellular] → H+ [cytoplasm] + nicotinate [cytoplasm] | several | - | KLMA_10831 | -
antiport: H+ vs nicotinate [e]<=>[c] | H+ [cytoplasm] + nicotinate [cytoplasm] → H+ [extracellular] + nicotinate [extracellular] | several | - | KLMA_10831 | -
antiport: H+ vs nicotinate [e]<=>[c] | H+ [extracellular] + nicotinate [extracellular] → H+ [cytoplasm] + nicotinate [cytoplasm] | several | - | KLMA_40019 | -
antiport: H+ vs nicotinate [e]<=>[c] | H+ [cytoplasm] + nicotinate [cytoplasm] → H+ [extracellular] + nicotinate [extracellular] | several | - | KLMA_40019 | -
antiport: H+ vs nicotinate [e]<=>[c] | H+ [extracellular] + nicotinate [extracellular] → H+ [cytoplasm] + nicotinate [cytoplasm] | several | - | KLMA_40084 | -
antiport: H+ vs nicotinate [e]<=>[c] | H+ [cytoplasm] + nicotinate [cytoplasm] → H+ [extracellular] + nicotinate [extracellular] | several | - | KLMA_40084 | -
antiport: H+ vs nicotinate [e]<=>[c] | H+ [extracellular] + nicotinate [extracellular] → H+ [cytoplasm] + nicotinate [cytoplasm] | several | - | KLMA_50139 | -
antiport: H+ vs nicotinate [e]<=>[c] | H+ [cytoplasm] + nicotinate [cytoplasm] → H+ [extracellular] + nicotinate [extracellular] | several | - | KLMA_50139 | -
antiport: H+ vs nicotinate [e]<=>[c] | H+ [extracellular] + nicotinate [extracellular] → H+ [cytoplasm] + nicotinate [cytoplasm] | several | - | KLMA_10635 | -
antiport: H+ vs nicotinate [e]<=>[c] | H+ [cytoplasm] + nicotinate [cytoplasm] → H+ [extracellular] + nicotinate [extracellular] | several | - | KLMA_10635 | -
antiport: H+ vs nicotinate [e]<=>[c] | H+ [extracellular] + nicotinate [extracellular] → H+ [cytoplasm] + nicotinate [cytoplasm] | several | - | KLMA_60414 | -
antiport: H+ vs nicotinate [e]<=>[c] | H+ [cytoplasm] + nicotinate [cytoplasm] → H+ [extracellular] + nicotinate [extracellular] | several | - | KLMA_60414 | -
antiport: H+ vs nicotinate [e]<=>[c] | H+ [extracellular] + nicotinate [extracellular] → H+ [cytoplasm] + nicotinate [cytoplasm] | several | - | KLMA_10789 | -
antiport: H+ vs nicotinate [e]<=>[c] | H+ [cytoplasm] + nicotinate [cytoplasm] → H+ [extracellular] + nicotinate [extracellular] | several | - | KLMA_10789 | -
antiport: H+ vs nicotinate [e]<=>[c] | H+ [extracellular] + nicotinate [extracellular] → H+ [cytoplasm] + nicotinate [cytoplasm] | several | - | KLMA_10370 | -
antiport: H+ vs nicotinate [e]<=>[c] | H+ [cytoplasm] + nicotinate [cytoplasm] → H+ [extracellular] + nicotinate [extracellular] | several | - | KLMA_10370 | -
antiport: H+ vs nicotinate [e]<=>[c] | H+ [extracellular] + nicotinate [extracellular] → H+ [cytoplasm] + nicotinate [cytoplasm] | several | - | KLMA_20826 | -
antiport: H+ vs nicotinate [e]<=>[c] | H+ [cytoplasm] + nicotinate [cytoplasm] → H+ [extracellular] + nicotinate [extracellular] | several | - | KLMA_20826 | -
antiport: H+ vs nicotinate [e]<=>[c] | H+ [extracellular] + nicotinate [extracellular] → H+ [cytoplasm] + nicotinate [cytoplasm] | several | - | KLMA_80071 | -
antiport: H+ vs nicotinate [e]<=>[c] | H+ [cytoplasm] + nicotinate [cytoplasm] → H+ [extracellular] + nicotinate [extracellular] | several | - | KLMA_80071 | -
antiport: H+ vs nicotinate [e]<=>[c] | H+ [extracellular] + nicotinate [extracellular] → H+ [cytoplasm] + nicotinate [cytoplasm] | several | - | KLMA_20258 | -
antiport: H+ vs nicotinate [e]<=>[c] | H+ [cytoplasm] + nicotinate [cytoplasm] → H+ [extracellular] + nicotinate [extracellular] | several | - | KLMA_20258 | -
antiport: H+ vs nicotinate [e]<=>[c] | H+ [extracellular] + nicotinate [extracellular] → H+ [cytoplasm] + nicotinate [cytoplasm] | several | - | KLMA_10009 | -